Folate Metabolism in an organism or community that the file does not name
Subsystem of SRR9206474.asm1 (Gibbons-Lab/2021_microbiome_course_data), a genome-scale metabolic model of an organism or community that the file does not name. It holds 16 reactions and 17 genes.
The model file names no subsystems; reactions are grouped by the subsystem or pathway that their identifiers have in BiGG, VMH, KEGG or MetaCyc, so a group may be only a fragment of its pathway.

1. Alkaline phosphatase  Dihydroneopterin, EC 3.1.3.1
   2-Amino-4-hydroxy-6-(erythro-1,2,3-trihydroxypropyl)dihydropteridine triphosphate + 3 H2O → Dihydroneopterin + 2 H+ + 3 Phosphate  (cytosol)
   Genes: k141_1100_17

2. Folate reductase, EC 1.5.1.3
   Folate + NADPH + H+ → 7,8-Dihydrofolate + NADP+  (cytosol)
   Genes: k141_636_103

3. 2-amino-4-hydroxy-6-hydroxymethyldihydropteridine diphosphokinase
   2 Amino 4 hydroxy 6 hydroxymethyl 7 8 dihydropteridine + ATP → 2 Amino 4 hydroxy 6 hydroxymethyl 7 8 dihydropteridine diphosphate + AMP + H+  (cytosol)
   Genes: k141_1523_30 or k141_1739_11 or k141_3042_6

4. Dihydropteroate synthase, EC 2.5.1.15
   2 Amino 4 hydroxy 6 hydroxymethyl 7 8 dihydropteridine diphosphate + 4-Aminobenzoate → Dihydropteroate + Diphosphate  (cytosol)
   Genes: k141_1523_30

5. Aminomethyltransferase, EC 2.1.2.10
   5-Formyltetrahydrofolate + H+ → H2O + 5,10-Methenyltetrahydrofolate  (cytosol)
   Genes: k141_709_13

6. Methenyltetrahydrofolate cyclohydrolase, EC 1.5.1.15, 3.5.4.9
   H2O + 5,10-Methenyltetrahydrofolate ⇌ 10-Formyltetrahydrofolate + H+  (cytosol)
   Genes: k141_1548_57 or k141_1996_12

7. Formyltetrahydrofolate deformylase, EC 3.5.1.10
   10-Formyltetrahydrofolate + H2O → Formate + H+ + 5,6,7,8-Tetrahydrofolate  (cytosol)
   Genes: k141_1983_50

8. Formate-tetrahydrofolate ligase, EC 6.3.4.3
   ATP + Formate + 5,6,7,8-Tetrahydrofolate → 10-Formyltetrahydrofolate + ADP + Phosphate  (cytosol)
   Genes: k141_1548_57 or k141_1996_12

9. Glycine Cleavage System, EC 1.4.4.2, 1.8.1.4, 2.1.2.10
   Glycine + NAD+ + 5,6,7,8-Tetrahydrofolate → CO2 + 5,10-Methylenetetrahydrofolate + NADH + Ammonium  (cytosol)
   Genes: k141_479_50 or (k141_1510_55 and k141_1739_25 and k141_479_50 and k141_709_13)

10. Methylenetetrahydrofolate dehydrogenase (NADP), EC 1.5.1.5
   5,10-Methylenetetrahydrofolate + NADP+ ⇌ 5,10-Methenyltetrahydrofolate + NADPH  (cytosol)
   Genes: k141_1548_57 or k141_1996_12

11. Methenyltetrahydrofolate cyclohydrolase, EC 1.5.1.15, 3.5.4.9
   H2O + 5,10-Methenyltetrahydrofolate → 10-Formyltetrahydrofolate + H+  (cytosol)
   Genes: k141_1996_12

12. Tetrahydrofolate aminomethyltransferase, EC 2.1.2.10
   H2O + 5,10-Methenyltetrahydrofolate → 5-Formyltetrahydrofolate + H+  (cytosol)
   Genes: k141_1548_56

13. 5 formethyltetrahydrofolate cyclo ligase, EC 6.3.3.2
   5-Formyltetrahydrofolate + ATP → ADP + 5,10-Methenyltetrahydrofolate + Phosphate  (cytosol)
   Genes: k141_1614_5 or k141_1681_1

14. Methylenetetrahydrofolate dehydrogenase  NAD, EC 1.5.1.15
   5,10-Methylenetetrahydrofolate + NAD+ → 5,10-Methenyltetrahydrofolate + NADH  (cytosol)
   Genes: k141_1996_12

15. 5,10-methylenetetrahydrofolate reductase (NADH), EC 1.5.1.20
   2 H+ + 5,10-Methylenetetrahydrofolate + NADH → 5-Methyltetrahydrofolate + NAD+  (cytosol)
   Genes: k141_1500_27

16. 5 10 methylenetetrahydrofolatereductase  NADPH, EC 1.5.1.20
   2 H+ + 5,10-Methylenetetrahydrofolate + NADPH → 5-Methyltetrahydrofolate + NADP+  (cytosol)
   Genes: k141_1500_27 or k141_3344_54

Genes: k141_1100_17, k141_1523_30, k141_636_103, k141_709_13, k141_1614_5, k141_1681_1, k141_1983_50, k141_1548_57, k141_1996_12, k141_479_50, k141_1510_55, k141_1739_25, k141_1739_11, k141_3042_6, k141_1500_27, k141_3344_54, k141_1548_56